Organism: Mus musculus
Category: Metabolic
Propagated by homology from PW033656

Summary:
A triglyceride (TG, triacylglycerol, TAG, or triacylglyceride) is an ester derived from glycerol and three fatty acids. Triglycerides are the main constituents of body fat in humans and other animals, as well as vegetable fat. They are also present in the blood to enable the bidirectional transference of adipose fat and blood glucose from the liver, and are a major component of human skin oils (Wikipedia). De novo biosynthesis of triglycerides is also known as the phosphatidic acid pathway, and it is mainly associated with the liver and adipose tissue. All membrane-localized enzymes are coloured dark green in the image. First, dihydroxyacetone phosphate (or glycerone phosphate) from glycolysis is used by the cytosolic enzyme glycerol-3-phosphate dehydrogenase [NAD(+)] to synthesize sn-glycerol 3-phosphate. Second, the mitochondrial outer membrane enzyme glycerol-3-phosphate acyltransferase esterifies an acyl-group to the sn-1 position of sn-glycerol 3-phosphate to form 1-acyl-sn-glycerol 3-phosphate (lysophosphatidic acid or LPA). The next three steps are localized to the endoplasmic reticulum membrane. The enzyme 1-acyl-sn-glycerol-3-phosphate acyltransferase converts LPA into phosphatidic acid (1,2-diacyl-sn-glycerol 3-phosphate) by esterifying an acyl-group to the sn-2 position of the glycerol backbone. Next, magnesium-dependent phosphatidate phosphatase catalyzes the conversion of phosphatidic acid into diacylglycerol. Last, the enzyme diacylglycerol O-acyltransferase synthesizes triacylglycerol from diacylglycerol and a fatty acyl-CoA.

Steps:
1. NADH + Dihydroxyacetone phosphate + Hydrogen Ion => NAD + Glycerol 3-phosphate; catalyst: Glycerol-3-phosphate dehydrogenase [NAD(+)], cytoplasmic (Gpd1)
2. Palmityl-CoA + Glycerol 3-phosphate => Coenzyme A + LPA(16:0/0:0); catalyst: Glycerol-3-phosphate acyltransferase 1, mitochondrial (Gpam)
3. Transport: LPA(16:0/0:0) [Mitochondrial Outer Membrane] => LPA(16:0/0:0) [Endoplasmic Reticulum Membrane]
4. Gondoyl-CoA + LPA(16:0/0:0) => Coenzyme A + PA(16:0/20:1(11Z)); catalyst: 1-acyl-sn-glycerol-3-phosphate acyltransferase beta (Agpat2)
5. Water + PA(16:0/20:1(11Z)) => DG(16:0/20:1(11Z)/0:0) + Phosphate; catalyst: Phosphatidate phosphatase LPIN1 (Lpin1)
6. DG(16:0/20:1(11Z)/0:0) + Dihomo-gamma-Linolenoyl-CoA => Coenzyme A + TG(16:0/20:1(11Z)/20:3(8Z,11Z,14Z)); catalyst: Diacylglycerol O-acyltransferase 1 (Dgat1)

Linked pathways:
Glycolysis via Dihydroxyacetone phosphate

Proteins:
Diacylglycerol O-acyltransferase 1 (Dgat1, Q9Z2A7); Glycerol-3-phosphate acyltransferase 1, mitochondrial (Gpam, Q61586); Phosphatidate phosphatase LPIN1 (Lpin1, Q91ZP3); 1-acyl-sn-glycerol-3-phosphate acyltransferase beta (Agpat2, Q8K3K7); Glycerol-3-phosphate dehydrogenase [NAD(+)], cytoplasmic (Gpd1, P13707)

Metabolites:
Coenzyme A; DG(16:0/20:1(11Z)/0:0); Dihomo-gamma-Linolenoyl-CoA; Dihydroxyacetone phosphate; Glycerol 3-phosphate; Gondoyl-CoA; Hydrogen Ion; LPA(16:0/0:0); NAD; NADH; PA(16:0/20:1(11Z)); Palmityl-CoA; Phosphate; TG(16:0/20:1(11Z)/20:3(8Z,11Z,14Z)); Water

References:
PMID 8944226

Pathway: De Novo Triacylglycerol Biosynthesis TG(16:0/20:1(11Z)/20:3(8Z,11Z,14Z)) (SMP0065339, PW066349)